229919.9 (emmamglass/ProbioticsAndWomensHealth): Porphyrin and chlorophyll metabolism
Organism: Anaerolinea thermolimosa
28 reactions and 50 genes.
The model file names no subsystems; reactions are grouped by the subsystem or pathway that their identifiers have in BiGG, VMH, KEGG or MetaCyc, so a group may be only a fragment of its pathway.
Gene identifiers with a prefix, such as pbas:SMSP2_02004, appear to be sequence matches in KEGG and can belong to other species.

reaction | equation | compartment | EC | gene rule | PMID
RXN-10642 | UroporphyrinogenI + 4 H+ -> CoproporphyrinogenI + 4 CO2 | cytosol | 4.1.1.37 | pbas:SMSP2_02004 or mas:Mahau_0767 or ock:EXM22_10300 or pbas:SMSP2_00253 or atm:ANT_29640 or ciu:G4D55_02030 or pbp:STSP1_00568 or vbc:C5Q97_15075 or ttf:THTE_3703 or psub:Pelsub_P0500 or atm:ANT_11630 or ckn:Calkro_0288 or pbu:L21SP3_00808 or pbas:SMSP2_01506 or caby:Cabys_1306 or mas:Mahau_1296 | -
(S)-4-Amino-5-oxopentanoate 4,5-aminomutase | L-Glutamate1-semialdehyde <-> 5-Aminolevulinate | cytosol | 5.4.3.8 | har:HEAR1123 or apre:CNX65_15855 | -
CobT | Nicotinate ribonucleotide + Dimethylbenzimidazole <-> alpha-Ribazole 5'-phosphate + H+ + Niacin | cytosol | 2.4.2.21 | rain:Rai3103_09880 or bpl:BURPS1106A_1037 | -
alpha-ribazole 5-phosphate phosphatase | H2O + alpha-Ribazole 5'-phosphate -> alpha-Ribazole + Phosphate | cytosol | 3.1.3.73 | tbi:Tbis_2311 | -
Hydroxymethylbilane hydro-lyase(cyclizing) | Hydroxymethylbilane <-> H2O + UroporphyrinogenIII | cytosol | 4.2.1.75 | sky:D0C37_31085 or ial:IALB_0540 | -
Uroporphyrinogen Iii Decarboxylase | UroporphyrinogenIII + 4 H+ -> 4 CO2 + CoproporphyrinogenIII | cytosol | 4.1.1.37 | pbas:SMSP2_02004 or mas:Mahau_0767 or ock:EXM22_10300 or pbas:SMSP2_00253 or atm:ANT_29640 or ciu:G4D55_02030 or pbp:STSP1_00568 or vbc:C5Q97_15075 or ttf:THTE_3703 or psub:Pelsub_P0500 or atm:ANT_11630 or ckn:Calkro_0288 or pbu:L21SP3_00808 or pbas:SMSP2_01506 or caby:Cabys_1306 or mas:Mahau_1296 | -
Coproporphyrinogen-Iii:S-Adenosyl-L-Methionine Oxidoreductase(Decarboxylating) | CoproporphyrinogenIII + 2 S-Adenosyl-L-methionine <-> 2 CO2 + 2 L-Methionine + 2 5'-Deoxyadenosine + ProtoporphyrinogenIX | cytosol | 1.3.98.3, 1.3.99.22 | hyg:AUC43_03285 or csr:Cspa_c34350 or ema:C1192_16130 or atm:ANT_15750 or blh:BaLi_c28240 | -
Protoporphyrinogen Oxidase (Ppox) | 3 O2 + 2 ProtoporphyrinogenIX <-> 6 H2O + 2 Protoporphyrin | cytosol | 1.3.3.4 | strr:EKD16_18815 | -
Magnesium-protoporphyrin IX chelatase | Mg + H2O + ATP + Protoporphyrin <-> Mg-protoporphyrin IX + ADP + Phosphate + 3 H+ | cytosol | 6.6.1.1 | dku:Desku_2231 or adg:Adeg_0556 or mka:MK0192 or tav:G4V39_04015 or cau:Caur_0117 | -
protoporphyrinogen IX:menaquinone oxidoreductase | ProtoporphyrinogenIX + 3 mql7 <-> Protoporphyrin + 3 Menaquinol | cytosol | 1.3.5.3 | rrs:RoseRS_4171 | -
S-Adenosyl-L-methionine:precorrin-3B C17-methyltransferase | Precorrin 3B + S-Adenosyl-L-methionine <-> Precorrin 4 + S-Adenosyl-homocysteine + 2 H+ | cytosol | 2.1.1.131 | fnc:HMPREF0946_00417 | -
S-adenosyl-L-methionine:precorrin-4 C11 methyltransferase | Precorrin 4 + S-Adenosyl-L-methionine <-> Precorrin 5 + S-Adenosyl-homocysteine + H+ | cytosol | 2.1.1.133 | cfus:CYFUS_006231 | -
Precorrin-4 C11-Methyltransferase | Cobalt-precorrin 4 + S-Adenosyl-L-methionine <-> Cobalt-precorrin 5 + S-Adenosyl-homocysteine | cytosol | 2.1.1.133 | cfus:CYFUS_006231 | -
precorrin-3B C17-methyltransferase | Cobalt-precorrin 3 + S-Adenosyl-L-methionine <-> Cobalt-precorrin 4 + S-Adenosyl-homocysteine + H+ | cytosol | 2.1.1.131 | fnc:HMPREF0946_00417 | -
S-Adenosyl-L-Methionine:Cobalt-Precorrin-5B (C1)-Methyltransferase | Cobalt-precorrin 5B + S-Adenosyl-L-methionine <-> Cobalt-precorrin 6 + S-Adenosyl-homocysteine + H+ | cytosol | 2.1.1.195 | pth:PTH_0951 or fpra:CG447_11805 | -
Adenosylcobinamide-Phosphate Synthase | (R)-1-Aminopropan-2-yl phosphate + Adenosylcobyric acid + ATP <-> Adenosyl cobinamide phosphate + ADP + Phosphate + H+ | cytosol | 6.3.1.10 | thv:ADU37_CDS17790 | -
rxn04413 | GTP + Adenosyl cobinamide <-> GDP + H+ + Adenosyl cobinamide phosphate | cytosol | 2.7.1.156 | adg:Adeg_1704 | -
Adenosyl cobinamide phosphate guanyltransferase | GTP + Adenosyl cobinamide phosphate <-> Adenosylcobinamide-GDP + PPi | cytosol | 2.7.7.62 | adg:Adeg_1704 or mth:MTH_1152 | -
Adenosyl cobinamide kinase | Adenosyl cobinamide + ATP <-> Adenosyl cobinamide phosphate + ADP + H+ | cytosol | 2.7.1.156 | adg:Adeg_1704 | -
adenosylcobyric acid:(R)-1-aminopropan-2-ol ligase (ADP-forming) | 1-Aminopropan-2-ol + ATP + Adenosylcobyric acid <-> Adenosyl cobinamide + ADP + Phosphate + H+ | cytosol | 6.3.1.10 | thv:ADU37_CDS17790 | -
ATP:cobinamide Cobeta-adenosyltransferase | Cobinamide + ATP <-> Triphosphate + Adenosyl cobinamide | cytosol | 2.5.1.17 | atm:ANT_11280 | -
ATP:cob(I)yrinic acid-a,c-diamide Cobeta-adenosyltransferase | Cob(I)yrinate diamide + ATP <-> Adenosyl cobyrinate diamide + Triphosphate | cytosol | 2.5.1.17 | atm:ANT_11280 | -
Atp:Cob(I)Alamin Co-Beta-Adenosyltransferase | Cbl + ATP <-> Calomide + Triphosphate | cytosol | 2.5.1.17 | atm:ANT_11280 | -
rxn04158 | Divinylprotochlorophyllide + 2 H+ <-> Protochlorophyllide | cytosol | - | mpur:MARPU_13910 | -
Atp-Dependent Ferredoxin:Protochlorophyllide-A 7,8-Oxidoreductase | H2O + ATP + H+ + Protochlorophyllide <-> Chlorophyllide + ADP + Phosphate | cytosol | 1.18.-.-, 1.3.7.7 | hmo:HM1_0687 | -
Heme O Biosynthesis | Heme + H2O + Farnesyldiphosphate <-> hemeO + PPi + H+ | cytosol | 2.5.1.- | atm:ANT_05240 or atm:ANT_15540 | -
Anaerobic Cobalt Chelatase | Co2+ + Sirohydrochlorin <-> Cobalt-precorrin 2 + 2 H+ | cytosol | 4.99.1.3 | kal:KALB_1452 | -
Ferroxidase, Iron Ii:Oxygen Oxidoreductase | 4 Fe2+ + O2 + 4 H+ <-> 4 fe3 + 2 H2O | cytosol | 1.16.3.1 | atm:ANT_27100 or gau:GAU_3352 | -

Genes: strr:EKD16_18815, hyg:AUC43_03285, csr:Cspa_c34350, ema:C1192_16130, atm:ANT_15750, blh:BaLi_c28240, pbas:SMSP2_02004, mas:Mahau_0767, ock:EXM22_10300, pbas:SMSP2_00253, atm:ANT_29640, ciu:G4D55_02030, pbp:STSP1_00568, vbc:C5Q97_15075, ttf:THTE_3703, psub:Pelsub_P0500, atm:ANT_11630, ckn:Calkro_0288, pbu:L21SP3_00808, pbas:SMSP2_01506, caby:Cabys_1306, mas:Mahau_1296, har:HEAR1123, apre:CNX65_15855, rain:Rai3103_09880, bpl:BURPS1106A_1037, sky:D0C37_31085, ial:IALB_0540, dku:Desku_2231, adg:Adeg_0556, mka:MK0192, tav:G4V39_04015, cau:Caur_0117, cfus:CYFUS_006231, fnc:HMPREF0946_00417, pth:PTH_0951, fpra:CG447_11805, thv:ADU37_CDS17790, adg:Adeg_1704, mth:MTH_1152, mpur:MARPU_13910, atm:ANT_05240, atm:ANT_15540, kal:KALB_1452, atm:ANT_27100, gau:GAU_3352, rrs:RoseRS_4171, hmo:HM1_0687, tbi:Tbis_2311, atm:ANT_11280